EMBL GEMs Corynebacterium halotolerans 307 CHAL: Glycerophospholipid metabolism
Organism: Corynebacterium halotolerans 307 CHAL
64 reactions and 13 genes.
The model file names no subsystems; reactions are grouped by the subsystem or pathway that their identifiers have in BiGG, VMH, KEGG or MetaCyc, so a group may be only a fragment of its pathway.

reaction | equation | compartment | EC | gene rule | PMID
2-acyl-glycerophospho-ethanolamine acyltransferase (n-C14:0) | 2-Acyl-sn-glycero-3-phosphoethanolamine (n-C14:0) + ATP + Tetradecanoate (n-C14:0) => AMP + Phosphatidylethanolamine (ditetradecanoyl, n-C14:0) + Diphosphate | cytosol | - | WP_048742115.1 | -
2-acyl-glycerophospho-ethanolamine acyltransferase (n-C16:1) | 2-Acyl-sn-glycero-3-phosphoethanolamine (n-C16:1) + ATP + Hexadecenoate (n-C16:1) => AMP + Phosphatidylethanolamine (dihexadec-9enoyl, n-C16:1) + Diphosphate | cytosol | - | WP_048742115.1 | -
2-acyl-glycerophospho-glycerol acyltransferase (n-C14:0) | 2-Acyl-sn-glycero-3-phosphoglycerol (n-C14:0) + ATP + Tetradecanoate (n-C14:0) => AMP + Phosphatidylglycerol (ditetradecanoyl, n-C14:0) + Diphosphate | cytosol | - | WP_048742115.1 | -
2-acyl-glycerophospho-glycerol acyltransferase (n-C16:1) | 2-Acyl-sn-glycero-3-phosphoglycerol (n-C16:1) + ATP + Hexadecenoate (n-C16:1) => AMP + Phosphatidylglycerol (dihexadec-9-enoyl, n-C16:1) + Diphosphate | cytosol | - | WP_048742115.1 | -
Acyl-(acyl carrier protein):phosphate acyltransferase (C14:1) | H+ + Phosphate + Cis-tetradec-7-enoyl-[acyl-carrier protein] (n-C14:1) => Acyl carrier protein + Tetradecanoyl-phosphate (n-C14:1) | cytosol | - | - | -
Acylphosphatase (C14:1) | H2O + Tetradecanoyl-phosphate (n-C14:1) => 2 H+ + Phosphate + Tetradecenoate (n-C14:1) | cytosol | - | WP_048742394.1 | -
2-acyl-glycerophospho-ethanolamine acyltransferase (n-C14:1) | 2-Acyl-sn-glycero-3-phosphoethanolamine (n-C14:1) + ATP + Tetradecenoate (n-C14:1) => AMP + Phosphatidylethanolamine (ditetradec-7-enoyl, n-C14:1) + Diphosphate | cytosol | - | WP_048742115.1 | -
2-acyl-glycerophospho-glycerol acyltransferase (n-C14:1) | 2-Acyl-sn-glycero-3-phosphoglycerol (n-C14:1) + ATP + Tetradecenoate (n-C14:1) => AMP + Phosphatidylglycerol (ditetradec-7-enoyl, n-C14:1) + Diphosphate | cytosol | - | WP_048742115.1 | -
Acyl-(acyl carrier protein):phosphate acyltransferase (C18:0) | H+ + Octadecanoyl-ACP (n-C18:0ACP) + Phosphate => Acyl carrier protein + Octadecanoyl-phosphate (n-C18:0) | cytosol | - | - | -
Acylphosphatase (C18:0) | H2O + Octadecanoyl-phosphate (n-C18:0) => 2 H+ + Octadecanoate (n-C18:0) + Phosphate | cytosol | - | WP_048742394.1 | -
2-acyl-glycerophospho-ethanolamine acyltransferase (n-C18:0) | 2-Acyl-sn-glycero-3-phosphoethanolamine (n-C18:0) + ATP + Octadecanoate (n-C18:0) => AMP + Phosphatidylethanolamine (dioctadecanoyl, n-C18:0) + Diphosphate | cytosol | 2.3.1.40 | WP_048742115.1 | -
2-acyl-glycerophospho-glycerol acyltransferase (n-C18:0) | 2-Acyl-sn-glycero-3-phosphoglycerol (n-C18:0) + ATP + Octadecanoate (n-C18:0) => AMP + Phosphatidylglycerol (dioctadecanoyl, n-C18:0) + Diphosphate | cytosol | - | WP_048742115.1 | -
Acyl-(acyl carrier protein):phosphate acyltransferase (C18:1) | H+ + Cis-octadec-11-enoyl-[acyl-carrier protein] (n-C18:1) + Phosphate => Acyl carrier protein + Octadecanoyl-phosphate (n-C18:1) | cytosol | - | - | -
Acylphosphatase (C18:1) | H2O + Octadecanoyl-phosphate (n-C18:1) => 2 H+ + Octadecenoate (n-C18:1) + Phosphate | cytosol | - | WP_048742394.1 | -
2-acyl-glycerophospho-ethanolamine acyltransferase (n-C18:1) | 2-Acyl-sn-glycero-3-phosphoethanolamine (n-C18:1) + ATP + Octadecenoate (n-C18:1) => AMP + Phosphatidylethanolamine (dioctadec-11-enoyl, n-C18:1) + Diphosphate | cytosol | - | WP_048742115.1 | -
2-acyl-glycerophospho-glycerol acyltransferase (n-C18:1) | 2-Acyl-sn-glycero-3-phosphoglycerol (n-C18:1) + ATP + Octadecenoate (n-C18:1) => AMP + Phosphatidylglycerol (dioctadec-11-enoyl, n-C18:1) + Diphosphate | cytosol | - | WP_048742115.1 | -
Diacylglycerol kinase (n-C16:0) | 1,2-Diacyl-sn-glycerol (dihexadecanoyl, n-C16:0) + ATP => ADP + H+ + 1,2-dihexadecanoyl-sn-glycerol 3-phosphate | cytosol | 2.7.1.107 | WP_053088124.1 | -
CDP-diacylglycerol synthetase (n-C16:0) | CTP + H+ + 1,2-dihexadecanoyl-sn-glycerol 3-phosphate => CDP-1,2-dihexadecanoylglycerol + Diphosphate | cytosol | 2.7.7.41 | WP_048743996.1 or WP_082144208.1 | -
CDPPT160 | CDP-1,2-dihexadecanoylglycerol + Myo-Inositol => CMP + H+ + Phosphatidyl 1D myo inositol | cytosol | - | WP_048743793.1 | -
Phosphatidylglycerol synthase (n-C16:0) | CDP-1,2-dihexadecanoylglycerol + Glycerol 3-phosphate => CMP + H+ + Phosphatidylglycerophosphate (dihexadecanoyl, n-C16:0) | cytosol | 2.7.8.5 | WP_082144207.1 | -
Lysophospholipase L2 (2-acylglycerophosphotidate, n-C16:0) | 2-hexadecanoyl-sn-glycerol 3-phosphate + H2O => Glycerol 3-phosphate + 2 H+ + Hexadecanoate (n-C16:0) | cytosol | 3.1.1.5 | WP_082144318.1 | -
Glycerol-3-phosphate acyltransferase (C12:0) | Dodecanoyl-ACP (n-C12:0ACP) + Glycerol 3-phosphate => 1-dodecanoyl-sn-glycerol 3-phosphate + Acyl carrier protein | cytosol | 2.3.1.15 | - | -
1-tetradecanoyl-sn-glycerol 3-phosphate O-acyltransferase (n-C12:0) | 1-dodecanoyl-sn-glycerol 3-phosphate + Dodecanoyl-ACP (n-C12:0ACP) => Acyl carrier protein + 1,2-didodecanoyl-sn-glycerol 3-phosphate | cytosol | 2.3.1.51 | - | -
CDP-diacylglycerol synthetase (n-C12:0) | CTP + H+ + 1,2-didodecanoyl-sn-glycerol 3-phosphate => CDP-1,2-didodecanoylglycerol + Diphosphate | cytosol | 2.7.7.41 | WP_082144208.1 | -
Phosphatidylserine syntase (n-C12:0) | CDP-1,2-didodecanoylglycerol + L-Serine => CMP + H+ + Phosphatidylserine (didodecanoyl, n-C12:0) | cytosol | 2.7.8.8 | - | -
Phosphatidylserine decarboxylase (n-C12:0) | H+ + Phosphatidylserine (didodecanoyl, n-C12:0) => CO2 + Phosphatidylethanolamine (didodecanoyl, n-C12:0) | cytosol | 4.1.1.65 | - | -
Glycerol-3-phosphate acyltransferase (C16:0) | Glycerol 3-phosphate + Palmitoyl-ACP (n-C16:0ACP) => 1-hexadecanoyl-sn-glycerol 3-phosphate + Acyl carrier protein | cytosol | 2.3.1.15 | - | -
1-hexadecanoyl-sn-glycerol 3-phosphate O-acyltransferase (n-C16:0) | 1-hexadecanoyl-sn-glycerol 3-phosphate + Palmitoyl-ACP (n-C16:0ACP) => Acyl carrier protein + 1,2-dihexadecanoyl-sn-glycerol 3-phosphate | cytosol | 2.3.1.51 | WP_048744594.1 | -
Glycerol-3-phosphate acyltransferase (C18:0) | Glycerol 3-phosphate + Octadecanoyl-ACP (n-C18:0ACP) => 1-octadecanoyl-sn-glycerol 3-phosphate + Acyl carrier protein | cytosol | 2.3.1.15 | - | -
1-octadecanoyl-sn-glycerol 3-phosphate O-acyltransferase (n-C18:0) | 1-octadecanoyl-sn-glycerol 3-phosphate + Octadecanoyl-ACP (n-C18:0ACP) => Acyl carrier protein + 1,2-dioctadecanoyl-sn-glycerol 3-phosphate | cytosol | 2.3.1.51 | - | -
CDP-diacylglycerol synthetase (n-C18:0) | CTP + H+ + 1,2-dioctadecanoyl-sn-glycerol 3-phosphate => CDP-1,2-dioctadecanoylglycerol + Diphosphate | cytosol | 2.7.7.41 | WP_082144208.1 | -
Phosphatidylserine syntase (n-C18:0) | CDP-1,2-dioctadecanoylglycerol + L-Serine => CMP + H+ + Phosphatidylserine (dioctadecanoyl, n-C18:0) | cytosol | 2.7.8.8 | - | -
Phosphatidylserine decarboxylase (n-C18:0) | H+ + Phosphatidylserine (dioctadecanoyl, n-C18:0) => CO2 + Phosphatidylethanolamine (dioctadecanoyl, n-C18:0) | cytosol | 4.1.1.65 | - | -
Glycerol-3-phosphate dehydrogenase (NAD) | Glycerol 3-phosphate + Nicotinamide adenine dinucleotide <=> Dihydroxyacetone phosphate + H+ + Nicotinamide adenine dinucleotide - reduced | cytosol | 1.1.1.94 | WP_048742472.1 or WP_082144460.1 | -
2-acyl-glycerophospho-ethanolamine acyltransferase (n-C16:0) | 2-Acyl-sn-glycero-3-phosphoethanolamine (n-C16:0) + ATP + Hexadecanoate (n-C16:0) => AMP + Phosphatidylethanolamine (dihexadecanoyl, n-C16:0) + Diphosphate | cytosol | 2.3.1.40 | WP_048742115.1 | -
2-acyl-glycerophospho-glycerol acyltransferase (n-C16:0) | 2-Acyl-sn-glycero-3-phosphoglycerol (n-C16:0) + ATP + Hexadecanoate (n-C16:0) => AMP + Phosphatidylglycerol (dihexadecanoyl, n-C16:0) + Diphosphate | cytosol | - | WP_048742115.1 | -
Lysophospholipase L2 (2-acylglycerophosphoethanolamine, n-C12:0) | 2-Acyl-sn-glycero-3-phosphoethanolamine (n-C12:0) + H2O => Dodecanoate (n-C12:0) + Sn-Glycero-3-phosphoethanolamine + H+ | cytosol | - | WP_082144318.1 | -
2-acyl-glycerophospho-ethanolamine acyltransferase (n-C12:0) | 2-Acyl-sn-glycero-3-phosphoethanolamine (n-C12:0) + ATP + Dodecanoate (n-C12:0) => AMP + Phosphatidylethanolamine (didodecanoyl, n-C12:0) + Diphosphate | cytosol | - | WP_048742115.1 | -
2-acyl-glycerophospho-glycerol acyltransferase (n-C12:0) | 2-Acyl-sn-glycero-3-phosphoglycerol (n-C12:0) + ATP + Dodecanoate (n-C12:0) => AMP + Phosphatidylglycerol (didodecanoyl, n-C12:0) + Diphosphate | cytosol | - | WP_048742115.1 | -
Glycerophosphodiester phosphodiesterase (Glycerophosphoethanolamine) | Sn-Glycero-3-phosphoethanolamine + H2O => Ethanolamine + Glycerol 3-phosphate + H+ | cytosol | 3.1.4.46 | WP_053088014.1 | -
Lysophospholipase L2 (2-acylglycerophosphoethanolamine, n-C18:0) | 2-Acyl-sn-glycero-3-phosphoethanolamine (n-C18:0) + H2O => Sn-Glycero-3-phosphoethanolamine + H+ + Octadecanoate (n-C18:0) | cytosol | 3.1.1.5 | WP_082144318.1 | -
Phosphatidylglycerol phosphate phosphatase (periplasm, n-C16:0) | H2O + Phosphatidylglycerophosphate (dihexadecanoyl, n-C16:0) => Phosphatidylglycerol (dihexadecanoyl, n-C16:0) + Phosphate | periplasm | 3.1.3.27 | - | -
Cardiolipin synthase (periplasmic, n-C16:0) | 2 Phosphatidylglycerol (dihexadecanoyl, n-C16:0) <=> Cardiolipin (tetrahexadecanoyl, n-C16:0) + Glycerol | periplasm | - | WP_048743606.1 | -
Cardiolipin hydrolase (periplasm, n-C16:0) | Cardiolipin (tetrahexadecanoyl, n-C16:0) + H2O => H+ + 1,2-dihexadecanoyl-sn-glycerol 3-phosphate + Phosphatidylglycerol (dihexadecanoyl, n-C16:0) | periplasm | - | - | -
Phospholipase A1 (phosphatidate, n-C16:0) (periplasm) | H2O + 1,2-dihexadecanoyl-sn-glycerol 3-phosphate => 2-hexadecanoyl-sn-glycerol 3-phosphate + Hexadecanoate (n-C16:0) | periplasm | 3.1.1.32 | - | -
Phospholipase A1 (phosphatidylglycerol, n-C16:0) (periplasm) | H2O + Phosphatidylglycerol (dihexadecanoyl, n-C16:0) => 2-Acyl-sn-glycero-3-phosphoglycerol (n-C16:0) + H+ + Hexadecanoate (n-C16:0) | periplasm | - | - | -
Phospholipase A1 (phosphatidylethanolamine, n-C12:0) (periplasm) | H2O + Phosphatidylethanolamine (didodecanoyl, n-C12:0) => 2-Acyl-sn-glycero-3-phosphoethanolamine (n-C12:0) + Dodecanoate (n-C12:0) + H+ | periplasm | - | - | -
Phospholipase A1 (phosphatidylethanolamine, n-C14:0) (periplasm) | H2O + Phosphatidylethanolamine (ditetradecanoyl, n-C14:0) => 2-Acyl-sn-glycero-3-phosphoethanolamine (n-C14:0) + H+ + Tetradecanoate (n-C14:0) | periplasm | - | - | -
Phospholipase A1 (phosphatidylethanolamine, n-C14:1) (periplasm) | H2O + Phosphatidylethanolamine (ditetradec-7-enoyl, n-C14:1) => 2-Acyl-sn-glycero-3-phosphoethanolamine (n-C14:1) + H+ + Tetradecenoate (n-C14:1) | periplasm | - | - | -
Phospholipase A1 (phosphatidylethanolamine, n-C16:0) (periplasm) | H2O + Phosphatidylethanolamine (dihexadecanoyl, n-C16:0) => 2-Acyl-sn-glycero-3-phosphoethanolamine (n-C16:0) + H+ + Hexadecanoate (n-C16:0) | periplasm | 3.1.1.32 | - | -
Phospholipase A1 (phosphatidylethanolamine, n-C16:1) (periplasm) | H2O + Phosphatidylethanolamine (dihexadec-9enoyl, n-C16:1) => 2-Acyl-sn-glycero-3-phosphoethanolamine (n-C16:1) + H+ + Hexadecenoate (n-C16:1) | periplasm | - | - | -
Phospholipase A1 (phosphatidylethanolamine, n-C18:0) (periplasm) | H2O + Phosphatidylethanolamine (dioctadecanoyl, n-C18:0) => 2-Acyl-sn-glycero-3-phosphoethanolamine (n-C18:0) + H+ + Octadecanoate (n-C18:0) | periplasm | 3.1.1.32 | - | -
Phospholipase A1 (phosphatidylethanolamine, n-C18:1) (periplasm) | H2O + Phosphatidylethanolamine (dioctadec-11-enoyl, n-C18:1) => 2-Acyl-sn-glycero-3-phosphoethanolamine (n-C18:1) + H+ + Octadecenoate (n-C18:1) | periplasm | - | - | -
Phospholipase A1 (phosphatidylglycerol, n-C12:0) (periplasm) | H2O + Phosphatidylglycerol (didodecanoyl, n-C12:0) => 2-Acyl-sn-glycero-3-phosphoglycerol (n-C12:0) + Dodecanoate (n-C12:0) + H+ | periplasm | - | - | -
Phospholipase A1 (phosphatidylglycerol, n-C14:0) (periplasm) | H2O + Phosphatidylglycerol (ditetradecanoyl, n-C14:0) => 2-Acyl-sn-glycero-3-phosphoglycerol (n-C14:0) + H+ + Tetradecanoate (n-C14:0) | periplasm | - | - | -
Phospholipase A1 (phosphatidylglycerol, n-C14:1) (periplasm) | H2O + Phosphatidylglycerol (ditetradec-7-enoyl, n-C14:1) => 2-Acyl-sn-glycero-3-phosphoglycerol (n-C14:1) + H+ + Tetradecenoate (n-C14:1) | periplasm | - | - | -
Phospholipase A1 (phosphatidylglycerol, n-C16:1) (periplasm) | H2O + Phosphatidylglycerol (dihexadec-9-enoyl, n-C16:1) => 2-Acyl-sn-glycero-3-phosphoglycerol (n-C16:1) + H+ + Hexadecenoate (n-C16:1) | periplasm | - | - | -
Phospholipase A1 (phosphatidylglycerol, n-C18:0) (periplasm) | H2O + Phosphatidylglycerol (dioctadecanoyl, n-C18:0) => 2-Acyl-sn-glycero-3-phosphoglycerol (n-C18:0) + H+ + Octadecanoate (n-C18:0) | periplasm | - | - | -
Phospholipase A1 (phosphatidylglycerol, n-C18:1) (periplasm) | H2O + Phosphatidylglycerol (dioctadec-11-enoyl, n-C18:1) => 2-Acyl-sn-glycero-3-phosphoglycerol (n-C18:1) + H+ + Octadecenoate (n-C18:1) | periplasm | - | - | -
Sulfite reductase | 5 H+ + 3 Nicotinamide adenine dinucleotide - reduced + Sulfite => 3 H2O + Hydrogen sulfide + 3 Nicotinamide adenine dinucleotide | cytosol | - | - | -
CDP-Diacylglycerol pyrophostatase (C16:0, C19:0) | H2O + Cdp diacylglycerol (C16:0, C19:0) => CMP + 2 H+ + 1,2-sn-glycerol 3-phosphate | cytosol | - | - | -
CDP-diacylglycerol synthetase (C16:0, C19:0) | CTP + H+ + 1,2-sn-glycerol 3-phosphate => Diphosphate + Cdp diacylglycerol (C16:0, C19:0) | cytosol | - | WP_048743996.1 | -
CDAPPA190 | H2O + Cdp diacylglycerol (C19:0, C19:0) => CMP + 2 H+ + 1,2-sn-glycerol 3-phosphate | cytosol | - | - | -
DASYN190190 | CTP + H+ + 1,2-sn-glycerol 3-phosphate => Diphosphate + Cdp diacylglycerol (C19:0, C19:0) | cytosol | - | WP_048743996.1 | -